Squalene and cholesterol synthesis in Streptococcus pneumoniae D39
Subsystem of AGORA2 Streptococcus pneumoniae D39, a genome-scale metabolic model of Streptococcus pneumoniae D39, version 2.01. It holds 5 reactions and 5 genes.

reaction | equation | compartment | EC | gene rule | PMID
HMGCOAS: Hydroxymethylglutaryl CoA synthase | Coenzyme A + proton + Hydroxymethylglutaryl-CoA ⇌ Acetoacetyl-CoA + Acetyl-CoA + Water | cytosol | 2.3.3.10 | SPD_RS08180 | -
MEVK1c: Mevalonate Kinase (ATP) Cytosol | ATP + (R)-mevalonate → (R)-5-phosphonatomevalonate(3-) + ADP + proton | cytosol | - | SPD_RS01880 | -
PMEVKc: Phosphomevalonate Kinase, Cytosol | (R)-5-phosphonatomevalonate(3-) + ATP → (R)-5-Diphosphomevalonate + ADP | cytosol | - | SPD_RS01890 | -
DPMVDc: Diphosphomevalonate Decarboxylase, Cytosol | (R)-5-Diphosphomevalonate + ATP → ADP + Carbon dioxide + Isopentenyl diphosphate + hydrogenphosphate | cytosol | - | SPD_RS01885 | -
IPDDI: Isopentenyl-Diphosphate D-Isomerase | Isopentenyl diphosphate ⇌ Dimethylallyl diphosphate | cytosol | 5.3.3.2 | SPD_RS01895 | -

Genes: SPD_RS01885, SPD_RS08180, SPD_RS01895, SPD_RS01880, SPD_RS01890